Organism: Homo sapiens

Associated metabolites
PC(2:0/20:3(5Z,8Z,14Z)-O(11S,12R)); PC(2:0/20:3(6,8,11)-OH(5)); PC(2:0/20:3(8Z,11Z,14Z)-2OH(5,6)); PC(2:0/20:3(8Z,11Z,14Z)-O(5,6)); PC(2:0/20:4(5E,8Z,12Z,14Z)-OH(11R)); PC(2:0/20:4(5Z,7E,11Z,14Z)-OH(9)); PC(2:0/20:4(5Z,8Z,10E,14Z)-OH(12S)); PC(2:0/20:4(5Z,8Z,11Z,13E)+=O(15)); PC(2:0/20:4(5Z,8Z,11Z,13E)-OH(15S)); PC(2:0/20:4(5Z,8Z,11Z,14Z)-OH(16R)); PC(2:0/20:4(5Z,8Z,11Z,14Z)-OH(17)); PC(2:0/20:4(5Z,8Z,11Z,14Z)-OH(18R)); PC(2:0/20:4(5Z,8Z,11Z,14Z)-OH(19S)); PC(2:0/20:4(5Z,8Z,11Z,14Z)-OH(20)); PC(2:0/20:4(6E,8Z,11Z,13E)-2OH(5S,15S)); PC(2:0/20:4(6E,8Z,11Z,14Z)+=O(5)); PC(2:0/20:4(6E,8Z,11Z,14Z)-OH(5S)); PC(2:0/20:4(6Z,8E,10E,14Z)-2OH(5S,12R)); PC(2:0/20:4(7E,9E,11Z,13E)-3OH(5S,6R,15S)); PC(2:0/20:4(8Z,11Z,14Z,17Z)-2OH(5S,6R)); PC(2:0/20:5(5Z,8Z,10E,14Z,17Z)-OH(12)); PC(2:0/20:5(5Z,8Z,11Z,14Z,16E)-OH(18)); PC(2:0/20:5(5Z,8Z,11Z,14Z,16E)-OH(18R)); PC(2:0/20:5(6E,8Z,11Z,14Z,17Z)-OH(5)); PC(2:0/20:5(7Z,9Z,11E,13E,17Z)-3OH(5,6,15)); PC(2:0/22:5(4Z,7Z,10Z,13Z,19Z)-O(16,17)); PC(2:0/22:6(4Z,7Z,10Z,12E,16Z,19Z)-OH(14)); PC(2:0/22:6(4Z,7Z,10Z,13E,15E,19Z)-OH(17)); PC(2:0/22:6(4Z,7Z,11E,13Z,15E,19Z)-2OH(10S,17)); PC(2:0/22:6(4Z,8Z,10Z,13Z,16Z,19Z)-OH(7)); PC(2:0/22:6(5Z,7Z,10Z,13Z,16Z,19Z)-OH(4)); PC(2:0/22:6(5Z,8E,10Z,13Z,15E,19Z)-2OH(7S, 17S)); PC(2:0/5-iso PGF2VI); PC(2:0/6 keto-PGF1alpha); PC(2:0/LTE4); PC(2:0/PGD1); PC(2:0/PGD2); PC(2:0/PGE1); PC(2:0/PGE2); PC(2:0/PGF1alpha); PC(2:0/PGF2alpha); PC(2:0/PGJ2); PC(2:0/TXB2); PC(5-iso PGF2VI/14:0); PC(5-iso PGF2VI/14:1(9Z)); PC(5-iso PGF2VI/15:0); PC(5-iso PGF2VI/16:0); PC(5-iso PGF2VI/16:1(9Z)); PC(5-iso PGF2VI/17:0); PC(5-iso PGF2VI/18:0); PC(5-iso PGF2VI/18:1(11Z)); PC(5-iso PGF2VI/18:1(9Z)); PC(5-iso PGF2VI/18:2(9Z,12Z)); PC(5-iso PGF2VI/18:3(6Z,9Z,12Z)); PC(5-iso PGF2VI/18:3(9Z,12Z,15Z)); PC(5-iso PGF2VI/18:4(6Z,9Z,12Z,15Z)); PC(5-iso PGF2VI/20:0); PC(5-iso PGF2VI/20:1(11Z)); PC(5-iso PGF2VI/20:2(11Z,14Z)); PC(5-iso PGF2VI/20:3(5Z,8Z,11Z)); PC(5-iso PGF2VI/20:3(8Z,11Z,14Z)); PC(5-iso PGF2VI/20:4(5Z,8Z,11Z,14Z)); PC(5-iso PGF2VI/20:4(8Z,11Z,14Z,17Z)); PC(5-iso PGF2VI/20:5(5Z,8Z,11Z,14Z,17Z)); PC(5-iso PGF2VI/22:0); PC(5-iso PGF2VI/22:1(13Z)); PC(5-iso PGF2VI/22:2(13Z,16Z)); PC(5-iso PGF2VI/22:3(10Z,13Z,16Z)); PC(5-iso PGF2VI/22:4(7Z,10Z,13Z,16Z)); PC(5-iso PGF2VI/22:5(4Z,7Z,10Z,13Z,16Z)); PC(5-iso PGF2VI/22:5(7Z,10Z,13Z,16Z,19Z)); PC(5-iso PGF2VI/22:6(4Z,7Z,10Z,13Z,16Z,19Z)); PC(5-iso PGF2VI/24:0); PC(5-iso PGF2VI/24:1(15Z)); PC(5-iso PGF2VI/2:0); PC(5-iso PGF2VI/DiMe(11,3)); PC(5-iso PGF2VI/DiMe(11,5)); PC(5-iso PGF2VI/DiMe(13,5)); PC(5-iso PGF2VI/DiMe(9,3)); PC(5-iso PGF2VI/DiMe(9,5)); PC(5-iso PGF2VI/P-16:0); PC(5-iso PGF2VI/P-18:0); PC(5-iso PGF2VI/P-18:1(11Z)); PC(5-iso PGF2VI/P-18:1(9Z)); PC(6 keto-PGF1alpha/14:0); PC(6 keto-PGF1alpha/14:1(9Z)); PC(6 keto-PGF1alpha/15:0); PC(6 keto-PGF1alpha/16:0); PC(6 keto-PGF1alpha/16:1(9Z)); PC(6 keto-PGF1alpha/17:0); PC(6 keto-PGF1alpha/18:0); PC(6 keto-PGF1alpha/18:1(11Z)); PC(6 keto-PGF1alpha/18:1(9Z)); PC(6 keto-PGF1alpha/18:2(9Z,12Z)); PC(6 keto-PGF1alpha/18:3(6Z,9Z,12Z)); PC(6 keto-PGF1alpha/18:3(9Z,12Z,15Z)); PC(6 keto-PGF1alpha/18:4(6Z,9Z,12Z,15Z)); PC(6 keto-PGF1alpha/20:0); PC(6 keto-PGF1alpha/20:1(11Z)); PC(6 keto-PGF1alpha/20:2(11Z,14Z)); PC(6 keto-PGF1alpha/20:3(5Z,8Z,11Z)); PC(6 keto-PGF1alpha/20:3(8Z,11Z,14Z)); PC(6 keto-PGF1alpha/20:4(5Z,8Z,11Z,14Z)); PC(6 keto-PGF1alpha/20:4(8Z,11Z,14Z,17Z)); PC(6 keto-PGF1alpha/20:5(5Z,8Z,11Z,14Z,17Z)); PC(6 keto-PGF1alpha/22:0); PC(6 keto-PGF1alpha/22:1(13Z)); PC(6 keto-PGF1alpha/22:2(13Z,16Z)); PC(6 keto-PGF1alpha/22:3(10Z,13Z,16Z)); PC(6 keto-PGF1alpha/22:4(7Z,10Z,13Z,16Z)); PC(6 keto-PGF1alpha/22:5(4Z,7Z,10Z,13Z,16Z)); PC(6 keto-PGF1alpha/22:5(7Z,10Z,13Z,16Z,19Z)); PC(6 keto-PGF1alpha/22:6(4Z,7Z,10Z,13Z,16Z,19Z)); PC(6 keto-PGF1alpha/24:0); PC(6 keto-PGF1alpha/24:1(15Z)); PC(6 keto-PGF1alpha/2:0); PC(6 keto-PGF1alpha/DiMe(11,3)); PC(6 keto-PGF1alpha/DiMe(11,5)); PC(6 keto-PGF1alpha/DiMe(13,5)); PC(6 keto-PGF1alpha/DiMe(9,3)); PC(6 keto-PGF1alpha/DiMe(9,5)); PC(6 keto-PGF1alpha/P-16:0); PC(6 keto-PGF1alpha/P-18:0); PC(6 keto-PGF1alpha/P-18:1(11Z)); PC(6 keto-PGF1alpha/P-18:1(9Z)); PC(6:2(3E,5E)/14:2(11E,13E)); PC(DiMe(11,3)/18:1(12Z)-2OH(9,10)); PC(DiMe(11,3)/18:1(12Z)-O(9S,10R)); PC(DiMe(11,3)/18:1(9Z)-O(12,13)); PC(DiMe(11,3)/18:2(10E,12Z)+=O(9)); PC(DiMe(11,3)/18:2(9Z,11E)+=O(13)); PC(DiMe(11,3)/18:3(10,12,15)-OH(9)); PC(DiMe(11,3)/18:3(9,11,15)-OH(13)); PC(DiMe(11,3)/20:3(5Z,11Z,14Z)-O(8,9)); PC(DiMe(11,3)/20:3(5Z,8Z,11Z)-O(14R,15S)); PC(DiMe(11,3)/20:3(5Z,8Z,14Z)-O(11S,12R)); PC(DiMe(11,3)/20:3(6,8,11)-OH(5)); PC(DiMe(11,3)/20:3(8Z,11Z,14Z)-2OH(5,6)); PC(DiMe(11,3)/20:3(8Z,11Z,14Z)-O(5,6)); PC(DiMe(11,3)/20:4(5E,8Z,12Z,14Z)-OH(11R)); PC(DiMe(11,3)/20:4(5Z,7E,11Z,14Z)-OH(9)); PC(DiMe(11,3)/20:4(5Z,8Z,10E,14Z)-OH(12S)); PC(DiMe(11,3)/20:4(5Z,8Z,11Z,13E)+=O(15)); PC(DiMe(11,3)/20:4(5Z,8Z,11Z,13E)-OH(15S)); PC(DiMe(11,3)/20:4(5Z,8Z,11Z,14Z)-OH(16R)); PC(DiMe(11,3)/20:4(5Z,8Z,11Z,14Z)-OH(17)); PC(DiMe(11,3)/20:4(5Z,8Z,11Z,14Z)-OH(18R)); PC(DiMe(11,3)/20:4(5Z,8Z,11Z,14Z)-OH(19S)); PC(DiMe(11,3)/20:4(5Z,8Z,11Z,14Z)-OH(20)); PC(DiMe(11,3)/20:4(6E,8Z,11Z,13E)-2OH(5S,15S)); PC(DiMe(11,3)/20:4(6E,8Z,11Z,14Z)+=O(5)); PC(DiMe(11,3)/20:4(6E,8Z,11Z,14Z)-OH(5S)); PC(DiMe(11,3)/20:4(6Z,8E,10E,14Z)-2OH(5S,12R)); PC(DiMe(11,3)/20:4(7E,9E,11Z,13E)-3OH(5S,6R,15S)); PC(DiMe(11,3)/20:4(8Z,11Z,14Z,17Z)-2OH(5S,6R)); PC(DiMe(11,3)/20:5(5Z,8Z,10E,14Z,17Z)-OH(12)); PC(DiMe(11,3)/20:5(5Z,8Z,11Z,14Z,16E)-OH(18)); PC(DiMe(11,3)/20:5(5Z,8Z,11Z,14Z,16E)-OH(18R)); PC(DiMe(11,3)/20:5(6E,8Z,11Z,14Z,17Z)-OH(5)); PC(DiMe(11,3)/20:5(7Z,9Z,11E,13E,17Z)-3OH(5,6,15)); PC(DiMe(11,3)/22:5(4Z,7Z,10Z,13Z,19Z)-O(16,17)); PC(DiMe(11,3)/22:6(4Z,7Z,10Z,12E,16Z,19Z)-OH(14)); PC(DiMe(11,3)/22:6(4Z,7Z,10Z,13E,15E,19Z)-OH(17)); PC(DiMe(11,3)/22:6(4Z,7Z,11E,13Z,15E,19Z)-2OH(10S,17)); PC(DiMe(11,3)/22:6(4Z,8Z,10Z,13Z,16Z,19Z)-OH(7)); PC(DiMe(11,3)/22:6(5Z,7Z,10Z,13Z,16Z,19Z)-OH(4)); PC(DiMe(11,3)/22:6(5Z,8E,10Z,13Z,15E,19Z)-2OH(7S, 17S)); PC(DiMe(11,3)/5-iso PGF2VI); PC(DiMe(11,3)/6 keto-PGF1alpha); PC(DiMe(11,3)/DiMe(11,3)); PC(DiMe(11,3)/DiMe(11,5)); PC(DiMe(11,3)/DiMe(13,5)); PC(DiMe(11,3)/DiMe(9,3)); PC(DiMe(11,3)/DiMe(9,5)); PC(DiMe(11,3)/LTE4); PC(DiMe(11,3)/MonoMe(11,3)); PC(DiMe(11,3)/MonoMe(11,5)); PC(DiMe(11,3)/MonoMe(13,5)); PC(DiMe(11,3)/MonoMe(9,5)); PC(DiMe(11,3)/PGD1); PC(DiMe(11,3)/PGD2); PC(DiMe(11,3)/PGE1); PC(DiMe(11,3)/PGE2); PC(DiMe(11,3)/PGF1alpha); PC(DiMe(11,3)/PGF2alpha); PC(DiMe(11,3)/PGJ2); PC(DiMe(11,3)/TXB2); PC(DiMe(11,5)/18:1(12Z)-2OH(9,10)); PC(DiMe(11,5)/18:1(12Z)-O(9S,10R)); PC(DiMe(11,5)/18:1(9Z)-O(12,13)); PC(DiMe(11,5)/18:2(10E,12Z)+=O(9)); PC(DiMe(11,5)/18:2(9Z,11E)+=O(13)); PC(DiMe(11,5)/18:3(10,12,15)-OH(9)); PC(DiMe(11,5)/18:3(9,11,15)-OH(13)); PC(DiMe(11,5)/20:3(5Z,11Z,14Z)-O(8,9)); PC(DiMe(11,5)/20:3(5Z,8Z,11Z)-O(14R,15S)); PC(DiMe(11,5)/20:3(5Z,8Z,14Z)-O(11S,12R)); PC(DiMe(11,5)/20:3(6,8,11)-OH(5)); PC(DiMe(11,5)/20:3(8Z,11Z,14Z)-2OH(5,6)); PC(DiMe(11,5)/20:3(8Z,11Z,14Z)-O(5,6)); PC(DiMe(11,5)/20:4(5E,8Z,12Z,14Z)-OH(11R)); PC(DiMe(11,5)/20:4(5Z,7E,11Z,14Z)-OH(9)); PC(DiMe(11,5)/20:4(5Z,8Z,10E,14Z)-OH(12S)); PC(DiMe(11,5)/20:4(5Z,8Z,11Z,13E)+=O(15)); PC(DiMe(11,5)/20:4(5Z,8Z,11Z,13E)-OH(15S)); PC(DiMe(11,5)/20:4(5Z,8Z,11Z,14Z)-OH(16R)); PC(DiMe(11,5)/20:4(5Z,8Z,11Z,14Z)-OH(17)); PC(DiMe(11,5)/20:4(5Z,8Z,11Z,14Z)-OH(18R)); PC(DiMe(11,5)/20:4(5Z,8Z,11Z,14Z)-OH(19S)); PC(DiMe(11,5)/20:4(5Z,8Z,11Z,14Z)-OH(20)); PC(DiMe(11,5)/20:4(6E,8Z,11Z,13E)-2OH(5S,15S)); PC(DiMe(11,5)/20:4(6E,8Z,11Z,14Z)+=O(5)); PC(DiMe(11,5)/20:4(6E,8Z,11Z,14Z)-OH(5S)); PC(DiMe(11,5)/20:4(6Z,8E,10E,14Z)-2OH(5S,12R)); PC(DiMe(11,5)/20:4(7E,9E,11Z,13E)-3OH(5S,6R,15S)); PC(DiMe(11,5)/20:4(8Z,11Z,14Z,17Z)-2OH(5S,6R)); PC(DiMe(11,5)/20:5(5Z,8Z,10E,14Z,17Z)-OH(12)); PC(DiMe(11,5)/20:5(5Z,8Z,11Z,14Z,16E)-OH(18)); PC(DiMe(11,5)/20:5(5Z,8Z,11Z,14Z,16E)-OH(18R)); PC(DiMe(11,5)/20:5(6E,8Z,11Z,14Z,17Z)-OH(5)); PC(DiMe(11,5)/20:5(7Z,9Z,11E,13E,17Z)-3OH(5,6,15)); PC(DiMe(11,5)/22:5(4Z,7Z,10Z,13Z,19Z)-O(16,17)); PC(DiMe(11,5)/22:6(4Z,7Z,10Z,12E,16Z,19Z)-OH(14)); PC(DiMe(11,5)/22:6(4Z,7Z,10Z,13E,15E,19Z)-OH(17)); PC(DiMe(11,5)/22:6(4Z,7Z,11E,13Z,15E,19Z)-2OH(10S,17)); PC(DiMe(11,5)/22:6(4Z,8Z,10Z,13Z,16Z,19Z)-OH(7)); PC(DiMe(11,5)/22:6(5Z,7Z,10Z,13Z,16Z,19Z)-OH(4)); PC(DiMe(11,5)/22:6(5Z,8E,10Z,13Z,15E,19Z)-2OH(7S, 17S)); PC(DiMe(11,5)/5-iso PGF2VI); PC(DiMe(11,5)/6 keto-PGF1alpha); PC(DiMe(11,5)/DiMe(11,3)); PC(DiMe(11,5)/DiMe(11,5)); PC(DiMe(11,5)/DiMe(13,5)); PC(DiMe(11,5)/DiMe(9,3)); PC(DiMe(11,5)/DiMe(9,5)); PC(DiMe(11,5)/LTE4); PC(DiMe(11,5)/MonoMe(11,3)); PC(DiMe(11,5)/MonoMe(11,5)); PC(DiMe(11,5)/MonoMe(13,5)); PC(DiMe(11,5)/MonoMe(9,5)); PC(DiMe(11,5)/PGD1); PC(DiMe(11,5)/PGD2); PC(DiMe(11,5)/PGE1); PC(DiMe(11,5)/PGE2); PC(DiMe(11,5)/PGF1alpha); PC(DiMe(11,5)/PGF2alpha); PC(DiMe(11,5)/PGJ2); PC(DiMe(11,5)/TXB2); PC(DiMe(13,5)/18:1(12Z)-2OH(9,10)); PC(DiMe(13,5)/18:1(12Z)-O(9S,10R)); PC(DiMe(13,5)/18:1(9Z)-O(12,13)); PC(DiMe(13,5)/18:2(10E,12Z)+=O(9)); PC(DiMe(13,5)/18:2(9Z,11E)+=O(13)); PC(DiMe(13,5)/18:3(10,12,15)-OH(9)); PC(DiMe(13,5)/18:3(9,11,15)-OH(13)); PC(DiMe(13,5)/20:3(5Z,11Z,14Z)-O(8,9)); PC(DiMe(13,5)/20:3(5Z,8Z,11Z)-O(14R,15S)); PC(DiMe(13,5)/20:3(5Z,8Z,14Z)-O(11S,12R)); PC(DiMe(13,5)/20:3(6,8,11)-OH(5)); PC(DiMe(13,5)/20:3(8Z,11Z,14Z)-2OH(5,6)); PC(DiMe(13,5)/20:3(8Z,11Z,14Z)-O(5,6)); PC(DiMe(13,5)/20:4(5E,8Z,12Z,14Z)-OH(11R)); PC(DiMe(13,5)/20:4(5Z,7E,11Z,14Z)-OH(9)); PC(DiMe(13,5)/20:4(5Z,8Z,10E,14Z)-OH(12S)); PC(DiMe(13,5)/20:4(5Z,8Z,11Z,13E)+=O(15)); PC(DiMe(13,5)/20:4(5Z,8Z,11Z,13E)-OH(15S)); PC(DiMe(13,5)/20:4(5Z,8Z,11Z,14Z)-OH(16R)); PC(DiMe(13,5)/20:4(5Z,8Z,11Z,14Z)-OH(17)); PC(DiMe(13,5)/20:4(5Z,8Z,11Z,14Z)-OH(18R)); PC(DiMe(13,5)/20:4(5Z,8Z,11Z,14Z)-OH(19S)); PC(DiMe(13,5)/20:4(5Z,8Z,11Z,14Z)-OH(20)); PC(DiMe(13,5)/20:4(6E,8Z,11Z,13E)-2OH(5S,15S)); PC(DiMe(13,5)/20:4(6E,8Z,11Z,14Z)+=O(5)); PC(DiMe(13,5)/20:4(6E,8Z,11Z,14Z)-OH(5S)); PC(DiMe(13,5)/20:4(6Z,8E,10E,14Z)-2OH(5S,12R)); PC(DiMe(13,5)/20:4(7E,9E,11Z,13E)-3OH(5S,6R,15S)); PC(DiMe(13,5)/20:4(8Z,11Z,14Z,17Z)-2OH(5S,6R)); PC(DiMe(13,5)/20:5(5Z,8Z,10E,14Z,17Z)-OH(12)); PC(DiMe(13,5)/20:5(5Z,8Z,11Z,14Z,16E)-OH(18)); PC(DiMe(13,5)/20:5(5Z,8Z,11Z,14Z,16E)-OH(18R)); PC(DiMe(13,5)/20:5(6E,8Z,11Z,14Z,17Z)-OH(5)); PC(DiMe(13,5)/20:5(7Z,9Z,11E,13E,17Z)-3OH(5,6,15)); PC(DiMe(13,5)/22:5(4Z,7Z,10Z,13Z,19Z)-O(16,17)); PC(DiMe(13,5)/22:6(4Z,7Z,10Z,12E,16Z,19Z)-OH(14)); PC(DiMe(13,5)/22:6(4Z,7Z,10Z,13E,15E,19Z)-OH(17)); PC(DiMe(13,5)/22:6(4Z,7Z,11E,13Z,15E,19Z)-2OH(10S,17)); PC(DiMe(13,5)/22:6(4Z,8Z,10Z,13Z,16Z,19Z)-OH(7)); PC(DiMe(13,5)/22:6(5Z,7Z,10Z,13Z,16Z,19Z)-OH(4)); PC(DiMe(13,5)/22:6(5Z,8E,10Z,13Z,15E,19Z)-2OH(7S, 17S)); PC(DiMe(13,5)/5-iso PGF2VI); PC(DiMe(13,5)/6 keto-PGF1alpha); PC(DiMe(13,5)/DiMe(11,3)); PC(DiMe(13,5)/DiMe(11,5)); PC(DiMe(13,5)/DiMe(13,5)); PC(DiMe(13,5)/DiMe(9,3)); PC(DiMe(13,5)/DiMe(9,5)); PC(DiMe(13,5)/LTE4); PC(DiMe(13,5)/MonoMe(11,3)); PC(DiMe(13,5)/MonoMe(11,5)); PC(DiMe(13,5)/MonoMe(13,5)); PC(DiMe(13,5)/MonoMe(9,5)); PC(DiMe(13,5)/PGD1); PC(DiMe(13,5)/PGD2); PC(DiMe(13,5)/PGE1); PC(DiMe(13,5)/PGE2); PC(DiMe(13,5)/PGF1alpha); PC(DiMe(13,5)/PGF2alpha); PC(DiMe(13,5)/PGJ2); PC(DiMe(13,5)/TXB2); PC(DiMe(9,3)/18:1(12Z)-2OH(9,10)); PC(DiMe(9,3)/18:1(12Z)-O(9S,10R)); PC(DiMe(9,3)/18:1(9Z)-O(12,13)); PC(DiMe(9,3)/18:2(10E,12Z)+=O(9)); PC(DiMe(9,3)/18:2(9Z,11E)+=O(13)); PC(DiMe(9,3)/18:3(10,12,15)-OH(9)); PC(DiMe(9,3)/18:3(9,11,15)-OH(13)); PC(DiMe(9,3)/20:3(5Z,11Z,14Z)-O(8,9)); PC(DiMe(9,3)/20:3(5Z,8Z,11Z)-O(14R,15S)); PC(DiMe(9,3)/20:3(5Z,8Z,14Z)-O(11S,12R)); PC(DiMe(9,3)/20:3(6,8,11)-OH(5)); PC(DiMe(9,3)/20:3(8Z,11Z,14Z)-2OH(5,6)); PC(DiMe(9,3)/20:3(8Z,11Z,14Z)-O(5,6)); PC(DiMe(9,3)/20:4(5E,8Z,12Z,14Z)-OH(11R)); PC(DiMe(9,3)/20:4(5Z,7E,11Z,14Z)-OH(9)); PC(DiMe(9,3)/20:4(5Z,8Z,10E,14Z)-OH(12S)); PC(DiMe(9,3)/20:4(5Z,8Z,11Z,13E)+=O(15)); PC(DiMe(9,3)/20:4(5Z,8Z,11Z,13E)-OH(15S)); PC(DiMe(9,3)/20:4(5Z,8Z,11Z,14Z)-OH(16R)); PC(DiMe(9,3)/20:4(5Z,8Z,11Z,14Z)-OH(17)); PC(DiMe(9,3)/20:4(5Z,8Z,11Z,14Z)-OH(18R)); PC(DiMe(9,3)/20:4(5Z,8Z,11Z,14Z)-OH(19S)); PC(DiMe(9,3)/20:4(5Z,8Z,11Z,14Z)-OH(20)); PC(DiMe(9,3)/20:4(6E,8Z,11Z,13E)-2OH(5S,15S)); PC(DiMe(9,3)/20:4(6E,8Z,11Z,14Z)+=O(5)); PC(DiMe(9,3)/20:4(6E,8Z,11Z,14Z)-OH(5S)); PC(DiMe(9,3)/20:4(6Z,8E,10E,14Z)-2OH(5S,12R)); PC(DiMe(9,3)/20:4(7E,9E,11Z,13E)-3OH(5S,6R,15S)); PC(DiMe(9,3)/20:4(8Z,11Z,14Z,17Z)-2OH(5S,6R)); PC(DiMe(9,3)/20:5(5Z,8Z,10E,14Z,17Z)-OH(12)); PC(DiMe(9,3)/20:5(5Z,8Z,11Z,14Z,16E)-OH(18)); PC(DiMe(9,3)/20:5(5Z,8Z,11Z,14Z,16E)-OH(18R)); PC(DiMe(9,3)/20:5(6E,8Z,11Z,14Z,17Z)-OH(5)); PC(DiMe(9,3)/20:5(7Z,9Z,11E,13E,17Z)-3OH(5,6,15)); PC(DiMe(9,3)/22:5(4Z,7Z,10Z,13Z,19Z)-O(16,17)); PC(DiMe(9,3)/22:6(4Z,7Z,10Z,12E,16Z,19Z)-OH(14)); PC(DiMe(9,3)/22:6(4Z,7Z,10Z,13E,15E,19Z)-OH(17)); PC(DiMe(9,3)/22:6(4Z,7Z,11E,13Z,15E,19Z)-2OH(10S,17)); PC(DiMe(9,3)/22:6(4Z,8Z,10Z,13Z,16Z,19Z)-OH(7)); PC(DiMe(9,3)/22:6(5Z,7Z,10Z,13Z,16Z,19Z)-OH(4)); PC(DiMe(9,3)/22:6(5Z,8E,10Z,13Z,15E,19Z)-2OH(7S, 17S)); PC(DiMe(9,3)/5-iso PGF2VI); PC(DiMe(9,3)/6 keto-PGF1alpha); PC(DiMe(9,3)/DiMe(11,3)); PC(DiMe(9,3)/DiMe(11,5)); PC(DiMe(9,3)/DiMe(13,5)); PC(DiMe(9,3)/DiMe(9,3)); PC(DiMe(9,3)/DiMe(9,5)); PC(DiMe(9,3)/LTE4); PC(DiMe(9,3)/MonoMe(11,3)); PC(DiMe(9,3)/MonoMe(11,5)); PC(DiMe(9,3)/MonoMe(13,5)); PC(DiMe(9,3)/MonoMe(9,5)); PC(DiMe(9,3)/PGD1); PC(DiMe(9,3)/PGD2); PC(DiMe(9,3)/PGE1); PC(DiMe(9,3)/PGE2); PC(DiMe(9,3)/PGF1alpha); PC(DiMe(9,3)/PGF2alpha); PC(DiMe(9,3)/PGJ2); PC(DiMe(9,3)/TXB2); PC(DiMe(9,5)/18:1(12Z)-2OH(9,10)); PC(DiMe(9,5)/18:1(12Z)-O(9S,10R)); PC(DiMe(9,5)/18:1(9Z)-O(12,13)); PC(DiMe(9,5)/18:2(10E,12Z)+=O(9)); PC(DiMe(9,5)/18:2(9Z,11E)+=O(13)); PC(DiMe(9,5)/18:3(10,12,15)-OH(9)); PC(DiMe(9,5)/18:3(9,11,15)-OH(13)); PC(DiMe(9,5)/20:3(5Z,11Z,14Z)-O(8,9)); PC(DiMe(9,5)/20:3(5Z,8Z,11Z)-O(14R,15S)); PC(DiMe(9,5)/20:3(5Z,8Z,14Z)-O(11S,12R)); PC(DiMe(9,5)/20:3(6,8,11)-OH(5)); PC(DiMe(9,5)/20:3(8Z,11Z,14Z)-2OH(5,6)); PC(DiMe(9,5)/20:3(8Z,11Z,14Z)-O(5,6)); PC(DiMe(9,5)/20:4(5E,8Z,12Z,14Z)-OH(11R)); PC(DiMe(9,5)/20:4(5Z,7E,11Z,14Z)-OH(9)); PC(DiMe(9,5)/20:4(5Z,8Z,10E,14Z)-OH(12S)); PC(DiMe(9,5)/20:4(5Z,8Z,11Z,13E)+=O(15)); PC(DiMe(9,5)/20:4(5Z,8Z,11Z,13E)-OH(15S)); PC(DiMe(9,5)/20:4(5Z,8Z,11Z,14Z)-OH(16R)); PC(DiMe(9,5)/20:4(5Z,8Z,11Z,14Z)-OH(17)); PC(DiMe(9,5)/20:4(5Z,8Z,11Z,14Z)-OH(18R)); PC(DiMe(9,5)/20:4(5Z,8Z,11Z,14Z)-OH(19S)); PC(DiMe(9,5)/20:4(5Z,8Z,11Z,14Z)-OH(20)); PC(DiMe(9,5)/20:4(6E,8Z,11Z,13E)-2OH(5S,15S)); PC(DiMe(9,5)/20:4(6E,8Z,11Z,14Z)+=O(5)); PC(DiMe(9,5)/20:4(6E,8Z,11Z,14Z)-OH(5S)); PC(DiMe(9,5)/20:4(6Z,8E,10E,14Z)-2OH(5S,12R)); PC(DiMe(9,5)/20:4(7E,9E,11Z,13E)-3OH(5S,6R,15S)); PC(DiMe(9,5)/20:4(8Z,11Z,14Z,17Z)-2OH(5S,6R)); PC(DiMe(9,5)/20:5(5Z,8Z,10E,14Z,17Z)-OH(12)); PC(DiMe(9,5)/20:5(5Z,8Z,11Z,14Z,16E)-OH(18)); PC(DiMe(9,5)/20:5(5Z,8Z,11Z,14Z,16E)-OH(18R)); PC(DiMe(9,5)/20:5(6E,8Z,11Z,14Z,17Z)-OH(5)); PC(DiMe(9,5)/20:5(7Z,9Z,11E,13E,17Z)-3OH(5,6,15)); PC(DiMe(9,5)/22:5(4Z,7Z,10Z,13Z,19Z)-O(16,17)); PC(DiMe(9,5)/22:6(4Z,7Z,10Z,12E,16Z,19Z)-OH(14)); PC(DiMe(9,5)/22:6(4Z,7Z,10Z,13E,15E,19Z)-OH(17)); PC(DiMe(9,5)/22:6(4Z,7Z,11E,13Z,15E,19Z)-2OH(10S,17)); PC(DiMe(9,5)/22:6(4Z,8Z,10Z,13Z,16Z,19Z)-OH(7)); PC(DiMe(9,5)/22:6(5Z,7Z,10Z,13Z,16Z,19Z)-OH(4)); PC(DiMe(9,5)/22:6(5Z,8E,10Z,13Z,15E,19Z)-2OH(7S, 17S)); PC(DiMe(9,5)/5-iso PGF2VI); PC(DiMe(9,5)/6 keto-PGF1alpha); PC(DiMe(9,5)/DiMe(11,3)); PC(DiMe(9,5)/DiMe(11,5)); PC(DiMe(9,5)/DiMe(13,5)); PC(DiMe(9,5)/DiMe(9,3)); PC(DiMe(9,5)/DiMe(9,5)); PC(DiMe(9,5)/LTE4); PC(DiMe(9,5)/MonoMe(11,3)); PC(DiMe(9,5)/MonoMe(11,5)); PC(DiMe(9,5)/MonoMe(13,5)); PC(DiMe(9,5)/MonoMe(9,5)); PC(DiMe(9,5)/PGD1); PC(DiMe(9,5)/PGD2); PC(DiMe(9,5)/PGE1); PC(DiMe(9,5)/PGE2); PC(DiMe(9,5)/PGF1alpha); PC(DiMe(9,5)/PGF2alpha); PC(DiMe(9,5)/PGJ2); PC(DiMe(9,5)/TXB2); PC(LTE4/14:0); PC(LTE4/14:1(9Z)); PC(LTE4/15:0); PC(LTE4/16:0); PC(LTE4/16:1(9Z)); PC(LTE4/17:0); PC(LTE4/18:0); PC(LTE4/18:1(11Z)); PC(LTE4/18:1(9Z)); PC(LTE4/18:2(9Z,12Z)); PC(LTE4/18:3(6Z,9Z,12Z)); PC(LTE4/18:3(9Z,12Z,15Z)); PC(LTE4/18:4(6Z,9Z,12Z,15Z)); PC(LTE4/20:0); PC(LTE4/20:1(11Z)); PC(LTE4/20:2(11Z,14Z)); PC(LTE4/20:3(5Z,8Z,11Z)); PC(LTE4/20:3(8Z,11Z,14Z)); PC(LTE4/20:4(5Z,8Z,11Z,14Z)); PC(LTE4/20:4(8Z,11Z,14Z,17Z)); PC(LTE4/20:5(5Z,8Z,11Z,14Z,17Z)); PC(LTE4/22:0); PC(LTE4/22:1(13Z)); PC(LTE4/22:2(13Z,16Z)); PC(LTE4/22:3(10Z,13Z,16Z)); PC(LTE4/22:4(7Z,10Z,13Z,16Z)); PC(LTE4/22:5(4Z,7Z,10Z,13Z,16Z)); PC(LTE4/22:5(7Z,10Z,13Z,16Z,19Z)); PC(LTE4/22:6(4Z,7Z,10Z,13Z,16Z,19Z)); PC(LTE4/24:0); PC(LTE4/24:1(15Z)); PC(LTE4/2:0); PC(LTE4/DiMe(11,3)); PC(LTE4/DiMe(11,5)); PC(LTE4/DiMe(13,5)); PC(LTE4/DiMe(9,3)); PC(LTE4/DiMe(9,5)); PC(LTE4/P-16:0); PC(LTE4/P-18:0); PC(LTE4/P-18:1(11Z)); PC(LTE4/P-18:1(9Z)); PC(MonoMe(11,3)/DiMe(11,3)); PC(MonoMe(11,3)/DiMe(11,5)); PC(MonoMe(11,3)/DiMe(13,5)); PC(MonoMe(11,3)/DiMe(9,3)); PC(MonoMe(11,3)/DiMe(9,5)); PC(MonoMe(11,3)/MonoMe(11,3)); PC(MonoMe(11,3)/MonoMe(11,5)); PC(MonoMe(11,3)/MonoMe(13,5)); PC(MonoMe(11,3)/MonoMe(9,5)); PC(MonoMe(11,5)/DiMe(11,3)); PC(MonoMe(11,5)/DiMe(11,5)); PC(MonoMe(11,5)/DiMe(13,5)); PC(MonoMe(11,5)/DiMe(9,3)); PC(MonoMe(11,5)/DiMe(9,5)); PC(MonoMe(11,5)/MonoMe(11,3)); PC(MonoMe(11,5)/MonoMe(11,5)); PC(MonoMe(11,5)/MonoMe(13,5)); PC(MonoMe(11,5)/MonoMe(9,5)); PC(MonoMe(13,5)/DiMe(11,3)); PC(MonoMe(13,5)/DiMe(11,5)); PC(MonoMe(13,5)/DiMe(13,5)); PC(MonoMe(13,5)/DiMe(9,3)); PC(MonoMe(13,5)/DiMe(9,5)); PC(MonoMe(13,5)/MonoMe(11,3)); PC(MonoMe(13,5)/MonoMe(11,5)); PC(MonoMe(13,5)/MonoMe(13,5)); PC(MonoMe(13,5)/MonoMe(9,5)); PC(MonoMe(9,5)/DiMe(11,3)); PC(MonoMe(9,5)/DiMe(11,5)); PC(MonoMe(9,5)/DiMe(13,5)); PC(MonoMe(9,5)/DiMe(9,3)); PC(MonoMe(9,5)/DiMe(9,5)); PC(MonoMe(9,5)/MonoMe(11,3)); PC(MonoMe(9,5)/MonoMe(11,5)); PC(MonoMe(9,5)/MonoMe(13,5)); PC(MonoMe(9,5)/MonoMe(9,5)); PC(O-14:0/16:0); PC(O-14:0/16:1(9Z)); PC(O-16:0/14:1(9Z)); PC(O-16:0/16:1(9Z)); PC(O-16:0/18:0); PC(O-16:0/20:0); PC(O-16:0/20:3(8Z,11Z,14Z)); PC(O-16:0/20:4(8Z,11Z,14Z,17Z)); PC(O-16:0/20:5(5Z,8Z,11Z,14Z,17Z)); PC(O-16:0/22:0); PC(O-16:0/22:6(4Z,7Z,10Z,13Z,16Z,19Z)); PC(O-16:1(9Z)/14:1(9Z)); PC(O-16:1(9Z)/16:1(9Z)); PC(O-16:1(9Z)/18:0); PC(O-16:1(9Z)/18:2(9Z,12Z)); PC(O-16:1(9Z)/20:0); PC(O-16:1(9Z)/20:4(8Z,11Z,14Z,17Z)); PC(O-16:1(9Z)/22:0); PC(O-18:0/18:0); PC(O-18:0/18:2(9Z,12Z)); PC(O-18:0/20:0); PC(O-18:0/20:4(8Z,11Z,14Z,17Z)); PC(O-18:0/22:0); PC(O-18:0/22:6(4Z,7Z,10Z,13Z,16Z,19Z)); PC(O-18:0/24:0); PC(O-18:1(11Z)/16:0); PC(O-18:1(11Z)/18:2(9Z,12Z)); PC(O-18:1(9Z)/16:0); PC(O-18:1(9Z)/18:0); PC(O-18:1(9Z)/18:1(11Z)); PC(O-18:1(9Z)/18:2(9Z,12Z)); PC(O-18:1(9Z)/20:0); PC(O-18:1(9Z)/20:1(11Z)); PC(O-18:1(9Z)/20:4(8Z,11Z,14Z,17Z)); PC(O-18:1(9Z)/22:0); PC(O-18:1(9Z)/24:0); PC(O-18:2(9Z,12Z)/18:2(9Z,12Z)); PC(O-18:2(9Z,12Z)/20:0); PC(O-18:2(9Z,12Z)/22:0); PC(O-18:2(9Z,12Z)/24:0); PC(O-20:0/18:3(6Z,9Z,12Z)); PC(O-20:0/18:3(9Z,12Z,15Z)); PC(O-20:0/20:0); PC(O-20:0/20:4(8Z,11Z,14Z,17Z)); PC(O-20:0/22:0); PC(O-20:1(11Z)/20:4(8Z,11Z,14Z,17Z)); PC(O-22:0/18:3(6Z,9Z,12Z)); PC(O-22:0/18:3(9Z,12Z,15Z)); PC(O-22:0/20:1(11Z)); PC(O-22:0/20:4(8Z,11Z,14Z,17Z)); PC(O-22:0/22:3(10Z,13Z,16Z)); PC(O-22:0/22:6(4Z,7Z,10Z,13Z,16Z,19Z)); PC(O-22:1(13Z)/20:4(8Z,11Z,14Z,17Z)); PC(O-22:1(13Z)/22:2(13Z,16Z)); PC(O-22:1(13Z)/22:3(10Z,13Z,16Z)); PC(O-22:2(13Z,16Z)/20:2(11Z,14Z)); PC(O-22:2(13Z,16Z)/22:2(13Z,16Z)); PC(O-22:2(13Z,16Z)/22:3(10Z,13Z,16Z)); PC(O-22:3(10Z,13Z,16Z)/22:3(10Z,13Z,16Z)); PC(O-24:0/18:3(6Z,9Z,12Z)); PC(O-24:0/18:3(9Z,12Z,15Z)); PC(O-24:0/20:4(8Z,11Z,14Z,17Z)); PC(P-16:0/18:1(12Z)-2OH(9,10)); PC(P-16:0/18:1(12Z)-O(9S,10R)); PC(P-16:0/18:1(9Z)-O(12,13)); PC(P-16:0/18:2(10E,12Z)+=O(9)); PC(P-16:0/18:2(9Z,11E)+=O(13)); PC(P-16:0/18:3(10,12,15)-OH(9)); PC(P-16:0/18:3(9,11,15)-OH(13)); PC(P-16:0/20:3(5Z,11Z,14Z)-O(8,9)); PC(P-16:0/20:3(5Z,8Z,11Z)-O(14R,15S)); PC(P-16:0/20:3(5Z,8Z,14Z)-O(11S,12R)); PC(P-16:0/20:3(6,8,11)-OH(5)); PC(P-16:0/20:3(8Z,11Z,14Z)-2OH(5,6)); PC(P-16:0/20:3(8Z,11Z,14Z)-O(5,6)); PC(P-16:0/20:4(5E,8Z,12Z,14Z)-OH(11R)); PC(P-16:0/20:4(5Z,7E,11Z,14Z)-OH(9)); PC(P-16:0/20:4(5Z,8Z,10E,14Z)-OH(12S)); PC(P-16:0/20:4(5Z,8Z,11Z,13E)+=O(15)); PC(P-16:0/20:4(5Z,8Z,11Z,13E)-OH(15S)); PC(P-16:0/20:4(5Z,8Z,11Z,14Z)-OH(16R)); PC(P-16:0/20:4(5Z,8Z,11Z,14Z)-OH(17)); PC(P-16:0/20:4(5Z,8Z,11Z,14Z)-OH(18R)); PC(P-16:0/20:4(5Z,8Z,11Z,14Z)-OH(19S)); PC(P-16:0/20:4(5Z,8Z,11Z,14Z)-OH(20)); PC(P-16:0/20:4(6E,8Z,11Z,13E)-2OH(5S,15S)); PC(P-16:0/20:4(6E,8Z,11Z,14Z)+=O(5)); PC(P-16:0/20:4(6E,8Z,11Z,14Z)-OH(5S)); PC(P-16:0/20:4(6Z,8E,10E,14Z)-2OH(5S,12R)); PC(P-16:0/20:4(7E,9E,11Z,13E)-3OH(5S,6R,15S)); PC(P-16:0/20:4(8Z,11Z,14Z,17Z)-2OH(5S,6R)); PC(P-16:0/20:5(5Z,8Z,10E,14Z,17Z)-OH(12)); PC(P-16:0/20:5(5Z,8Z,11Z,14Z,16E)-OH(18)); PC(P-16:0/20:5(5Z,8Z,11Z,14Z,16E)-OH(18R)); PC(P-16:0/20:5(6E,8Z,11Z,14Z,17Z)-OH(5)); PC(P-16:0/20:5(7Z,9Z,11E,13E,17Z)-3OH(5,6,15)); PC(P-16:0/22:5(4Z,7Z,10Z,13Z,19Z)-O(16,17)); PC(P-16:0/22:6(4Z,7Z,10Z,12E,16Z,19Z)-OH(14)); PC(P-16:0/22:6(4Z,7Z,10Z,13E,15E,19Z)-OH(17)); PC(P-16:0/22:6(4Z,7Z,11E,13Z,15E,19Z)-2OH(10S,17)); PC(P-16:0/22:6(4Z,8Z,10Z,13Z,16Z,19Z)-OH(7)); PC(P-16:0/22:6(5Z,7Z,10Z,13Z,16Z,19Z)-OH(4)); PC(P-16:0/22:6(5Z,8E,10Z,13Z,15E,19Z)-2OH(7S, 17S)); PC(P-16:0/5-iso PGF2VI); PC(P-16:0/6 keto-PGF1alpha); PC(P-16:0/LTE4); PC(P-16:0/P-16:0); PC(P-16:0/P-18:1(11Z)); PC(P-16:0/P-18:1(9Z)); PC(P-16:0/PGD1); PC(P-16:0/PGD2); PC(P-16:0/PGE1); PC(P-16:0/PGE2); PC(P-16:0/PGF1alpha); PC(P-16:0/PGF2alpha); PC(P-16:0/PGJ2); PC(P-16:0/TXB2); PC(P-18:0/18:1(12Z)-2OH(9,10)); PC(P-18:0/18:1(12Z)-O(9S,10R)); PC(P-18:0/18:1(9Z)-O(12,13)); PC(P-18:0/18:2(10E,12Z)+=O(9)); PC(P-18:0/18:2(9Z,11E)+=O(13)); PC(P-18:0/18:3(10,12,15)-OH(9)); PC(P-18:0/18:3(9,11,15)-OH(13)); PC(P-18:0/20:3(5Z,11Z,14Z)-O(8,9)); PC(P-18:0/20:3(5Z,8Z,11Z)-O(14R,15S)); PC(P-18:0/20:3(5Z,8Z,14Z)-O(11S,12R)); PC(P-18:0/20:3(6,8,11)-OH(5)); PC(P-18:0/20:3(8Z,11Z,14Z)-2OH(5,6)); PC(P-18:0/20:3(8Z,11Z,14Z)-O(5,6)); PC(P-18:0/20:4(5E,8Z,12Z,14Z)-OH(11R)); PC(P-18:0/20:4(5Z,7E,11Z,14Z)-OH(9))

Protein: Cytosolic phospholipase A2 delta (gene PLA2G4D, UniProt Q86XP0, HMDBP07863, locus 15q15.1); also called Phospholipase A2 group IVD, cPLA2-delta (part 9 of 10)